Cardiolipin Biosynthesis CL(12:0/i-14:0/i-16:0/18:2(9Z,11Z)) (SMP0268172)

Organism: Mus musculus
Category: Metabolite Pathway / Metabolic

Description
Cardiolipin (CL) is an important component of the inner mitochondrial membrane where it constitutes about 20% of the total lipid composition. It is essential for the optimal function of numerous enzymes that are involved in mitochondrial energy metabolism (Wikipedia). Cardiolipin biosynthesis occurs mainly in the mitochondria, but there also exists an alternative synthesis route for CDP-diacylglycerol that takes place in the endoplasmic reticulum. This second route may supplement this pathway. All membrane-localized enzymes are coloured dark green in the image. First, dihydroxyacetone phosphate (or glycerone phosphate) from glycolysis is used by the cytosolic enzyme glycerol-3-phosphate dehydrogenase [NAD(+)] to synthesize sn-glycerol 3-phosphate. Second, the mitochondrial outer membrane enzyme glycerol-3-phosphate acyltransferase esterifies an acyl-group to the sn-1 position of sn-glycerol 3-phosphate to form 1-acyl-sn-glycerol 3-phosphate (lysophosphatidic acid or LPA). Third, the enzyme 1-acyl-sn-glycerol-3-phosphate acyltransferase converts LPA into phosphatidic acid (PA or 1,2-diacyl-sn-glycerol 3-phosphate) by esterifying an acyl-group to the sn-2 position of the glycerol backbone. PA is then transferred to the inner mitochondrial membrane to continue cardiolipin synthesis. Fourth, magnesium-dependent phosphatidate cytidylyltransferase catalyzes the conversion of PA into CDP-diacylglycerol. Fifth, CDP-diacylglycerol--glycerol-3-phosphate 3-phosphatidyltransferase synthesizes phosphatidylglycerophosphate (PGP). Sixth, phosphatidylglycerophosphatase and protein-tyrosine phosphatase dephosphorylates PGP to form phosphatidylglycerol (PG). Last, cardiolipin synthase catalyzes the synthesis of cardiolipin by transferring a phosphatidyl group from a second CDP-diacylglycerol to PG. It requires a divalent metal cation cofactor.

References
PMID 3027100, PMID 3755721, PMID 3015943, PMID 1721057, PMID 16682971, PMID 16141072